Cysteine and methionine metabolism in Clostridium sp. CAG:138
Subsystem of 1262775.0 (lanl/friendlyNets), a genome-scale metabolic model of Clostridium sp. CAG:138. It holds 6 reactions and 4 genes.
The model file names no subsystems; reactions are grouped by the subsystem or pathway that their identifiers have in BiGG, VMH, KEGG or MetaCyc, so a group may be only a fragment of its pathway.

reaction | equation | compartment | EC | gene rule | PMID
ATP:L-methionine S-adenosyltransferase | L-Methionine + H2O + ATP => S-Adenosyl-L-methionine + Phosphate + PPi + H+ | cytosol | 2.5.1.6 | CDA51623.1 | -
L-Cysteine:2-oxoglutarate aminotransferase | 2-Oxoglutarate + L-Cysteine <=> Mercaptopyruvate + L-Glutamate | cytosol | 2.6.1.1, 2.6.1.3 | CDA52991.1 | -
3-Mercaptopyruvate:cyanide sulfurtransferase | Sulfite + Mercaptopyruvate => H2S2O3 + Pyruvate | cytosol | 2.8.1.2 | - | -
L-methionine methanethiol-lyase (deaminating;2-oxobutanoate-forming) | H2O + L-Methionine <=> 2-Oxobutyrate + MTTL + NH3 | cytosol | 4.4.1.11 | CDA51625.1 | -
S-Adenosyl-L-homocysteine hydrolase | S-Adenosyl-homocysteine + H2O <=> Homocysteine + Adenosine | cytosol | 3.3.1.1 | CDA50871.1 | -
L-cysteine:2-oxoglutarate aminotransferase | 2-Oxoglutarate + L-Cysteine => D-Glutamate + Mercaptopyruvate | cytosol | 2.6.1.1 | - | -

Genes: CDA51623.1, CDA52991.1, CDA51625.1, CDA50871.1